A KEGG organism pathway
Organism: Pectobacterium atrosepticum SCRI1043 (Prokaryotes > Bacteria > Enterobacteria > Pectobacterium)
Genes are placed on KEGG's reference pathway by orthology. The organism may not use every step.

## Reactions
- Benzoyl phosphate => Benzoate. Benzoyl phosphate + H2O <=> Benzoate + Orthophosphate (R01421, EC 3.6.1.7). Catalysed by acylphosphatase: ECA1761.
- Phenol => 4-Hydroxybenzoate. 4-Hydroxybenzoate <=> Phenol + CO2 (R01238, EC 4.1.1.61). Catalysed by vanillate/4-hydroxybenzoate decarboxylase subunit C: ECA1070; flavin prenyltransferase: ubiX (ECA3051); vanillate/4-hydroxybenzoate decarboxylase subunit D: ECA1071.
- 3-Hydroxy-5-oxohexanoate => 3-Hydroxy-5-oxohexanoyl-CoA. 3-Hydroxy-5-oxohexanoate + Acetyl-CoA <=> 3-Hydroxy-5-oxohexanoyl-CoA + Acetate (R07832, EC 2.8.3.8). Catalysed by acetate CoA/acetoacetate CoA-transferase alpha subunit: atoD (ECA1284); acetate CoA/acetoacetate CoA-transferase beta subunit: atoA (ECA1283).

Name of this pathway: Aminobenzoate degradation - Pectobacterium atrosepticum SCRI1043
KEGG pathway eca00627
Class: Metabolism > Xenobiotics biodegradation and metabolism
